Path2Models BMID000000141347: Caprolactam degradation
Organism: Idiomarina loihiensis (strain ATCC BAA-735 / DSM 15497 / L2-TR)
2 reactions and 4 genes.
The model assigns no subsystems; reactions are grouped by the KEGG pathway of their KEGG reaction, so a group may be only a fragment of its pathway. Arrows are two-way because the pipeline did not curate directions.

1. (S)-3-hydroxyacyl-CoA:NAD+ oxidoreductase (MNXR60328_i), EC 1.1.1.157, 1.1.1.35
   H(+) + NADH(2-) + 3-oxoadipyl-CoA(5-) ⇌ 3-hydroxyadipyl-CoA + NAD(+)  (intracellular)
   Genes: fadB [IL0011] or fadJ [IL0993] or MetaCyc_GI0U_11_MONOMER or MetaCyc_GI0U_995_MONOMER

2. (3S)-3-hydroxyacyl-CoA hydro-lyase (MNXR60329_i), EC 4.2.1.17
   H2O + 2,3-didehydroadipoyl-CoA ⇌ 3-hydroxyadipyl-CoA  (intracellular)
   Genes: fadB [IL0011] or fadJ [IL0993]

Genes: fadB, fadJ, MetaCyc_GI0U_11_MONOMER, MetaCyc_GI0U_995_MONOMER